Pentose phosphate pathway in Rickettsia typhi str. TH1527
Subsystem of Path2Models BMID000000140488, a genome-scale metabolic model of Rickettsia typhi str. TH1527. It holds 1 reaction and 1 gene.
The model assigns no subsystems; reactions are grouped by the KEGG pathway of their KEGG reaction, so a group may be only a fragment of its pathway. Arrows are two-way because the pipeline did not curate directions.

reaction | equation | compartment | EC | gene rule | PMID
MNXR55894_i: D-ribose-5-phosphate aldose-ketose-isomerase | D-ribulose 5-phosphate(2-) <=> D-ribose 5-phosphate | intracellular | 5.3.1.20, 5.3.1.6 | RTTH1527_01410 | -